Phenylalanine, tyrosine and tryptophan biosynthesis in Prevotella sp. P5-108
Subsystem of 2024225.0 (lanl/friendlyNets), a genome-scale metabolic model of Prevotella sp. P5-108. It holds 18 reactions and 16 genes.
The model file names no subsystems; reactions are grouped by the subsystem or pathway that their identifiers have in BiGG, VMH, KEGG or MetaCyc, so a group may be only a fragment of its pathway.

- Shikimate + ATP => 3-phosphoshikimate + ADP + H+ in the cytosol. ATP:shikimate 3-phosphotransferase (EC 2.7.1.71), encoded by WP_094387949.1.
- Phosphoenolpyruvate + 3-phosphoshikimate <=> Phosphate + 5-O--1-Carboxyvinyl-3-phosphoshikimate in the cytosol. Phosphoenolpyruvate:3-phosphoshikimate 5-O-(1-carboxyvinyl)-transferase (EC 2.5.1.19), encoded by WP_094467058.1.
- 5-O--1-Carboxyvinyl-3-phosphoshikimate => Phosphate + Chorismate in the cytosol. 5-O-(1-Carboxyvinyl)-3-phosphoshikimate phosphate-lyase (chorismate-forming) (EC 4.2.3.5), encoded by WP_094466542.1.
- Chorismate + L-Glutamine => Anthranilate + Pyruvate + L-Glutamate + H+ in the cytosol. Chorismate pyruvate-lyase (amino-accepting) (EC 4.1.3.27), encoded by WP_094466702.1 and WP_022311548.1.
- Anthranilate + PRPP => PPi + H+ + N-5-phosphoribosyl-anthranilate in the cytosol. N-(5-Phospho-D-ribosyl)anthranilate:pyrophosphate phosphoribosyl-transferase (EC 2.4.2.18), encoded by WP_173845700.1.
- N-5-phosphoribosyl-anthranilate <=> 1-(2-carboxyphenylamino)-1-deoxyribulose 5-phosphate in the cytosol. N-(5-Phospho-beta-D-ribosyl)anthranilate ketol-isomerase (EC 5.3.1.24), encoded by WP_094385130.1.
- H+ + 1-(2-carboxyphenylamino)-1-deoxyribulose 5-phosphate => H2O + CO2 + Indoleglycerol phosphate in the cytosol. 1-(2-Carboxyphenylamino)-1-deoxy-D-ribulose-5-phosphate carboxy-lyase(cyclizing) (EC 4.1.1.48), encoded by WP_094466699.1.
- Indoleglycerol phosphate <=> Glyceraldehyde3-phosphate + indol in the cytosol. (1S,2R)-1-C-(indol-3-yl)glycerol 3-phosphate D-glyceraldehyde-3-phosphate-lyase (EC 4.1.2.8, 4.2.1.20), encoded by WP_094466701.1 and WP_094466700.1.
- L-Serine + indol => L-Tryptophan + H2O in the cytosol. L-serine hydro-lyase (adding indole; L-tryptophan-forming) (EC 4.2.1.122, 4.2.1.20), encoded by WP_094466701.1 and WP_094466700.1.
- Chorismate => Prephenate in the cytosol. Chorismate pyruvatemutase (EC 5.4.99.5), encoded by WP_094388400.1 or WP_094386469.1.
- Prephenate + NAD => p-hydroxyphenylpyruvate + NADH + CO2 in the cytosol. Prephenate:NAD+ oxidoreductase(decarboxylating) (EC 1.3.1.12), encoded by WP_022311042.1 or WP_094467058.1.
- NADP + Prephenate => NADPH + CO2 + p-hydroxyphenylpyruvate in the cytosol. Prephenate:NADP+ oxidoreductase(decarboxylating) (EC 1.3.1.13), encoded by WP_022311042.1.
- H+ + Prephenate => Phenylpyruvate + H2O + CO2 in the cytosol. prephenate hydro-lyase (decarboxylating; phenylpyruvate-forming) (EC 4.2.1.51, 4.2.1.91), encoded by WP_094386469.1 or WP_094388400.1.
- NH3 + Chorismate => H2O + Pyruvate + H+ + Anthranilate in the cytosol. chorismate pyruvate-lyase (amino-accepting; anthranilate-forming) (EC 4.1.3.27), encoded by WP_094466702.1 and WP_022311548.1.
- NADP + Shikimate <=> 3-Dehydroshikimate + NADPH + H+ in the cytosol. Shikimate:NADP+ 3-oxidoreductase (EC 1.1.1.25, 1.1.1.282), encoded by WP_094466649.1.
- H2O + Phosphoenolpyruvate + D-Erythrose4-phosphate => Phosphate + DAHP in the cytosol. Phosphoenolpyruvate:D-erythrose-4-phosphate C-(1-carboxyvinyl)transferase (phosphate hydrolysing, 2-carboxy-2-oxoethyl-forming) (EC 2.5.1.54, 4.1.2.15), encoded by WP_094386469.1.
- DAHP => 5-Dehydroquinate + Phosphate in the cytosol. 2-Dehydro-3-deoxy-D-arabino-heptonate 7-phosphate phosphate-lyase (cyclyzing) (EC 4.2.3.4), encoded by WP_094466564.1.
- 5-Dehydroquinate => H2O + 3-Dehydroshikimate in the cytosol. 3-Dehydroquinate hydro-lyase (EC 4.2.1.10), encoded by WP_022310917.1.

Genes: WP_094466701.1, WP_094466700.1, WP_094387949.1, WP_022311042.1, WP_094467058.1, WP_094466564.1, WP_094466702.1, WP_022311548.1, WP_094388400.1, WP_094386469.1, WP_094466649.1, WP_094466542.1, WP_094385130.1, WP_173845700.1, WP_022310917.1, WP_094466699.1